Path2Models BMID000000142104: Taurine and hypotaurine metabolism
Organism: Nonlabens dokdonensis (strain DSM 17205 / KCTC 12402 / DSW-6)
4 reactions and 8 genes.
The model assigns no subsystems; reactions are grouped by the KEGG pathway of their KEGG reaction, so a group may be only a fragment of its pathway. Arrows are two-way because the pipeline did not curate directions.

1. L-Alanine:NAD+ oxidoreductase (deaminating), EC 1.4.1.1
   H2O + L-alanine zwitterion + NAD(+) ⇌ H(+) + NADH(2-) + NH4(+) + pyruvate  (intracellular)
   Genes: DDD_2737 or DDD_2872

2. L-glutamate:NAD+ oxidoreductase (deaminating), EC 1.4.1.2, 1.4.1.3, 1.4.1.4
   H2O + NAD(+) + L-glutamate ⇌ H(+) + NADH(2-) + NH4(+) + 2-oxoglutarate  (intracellular)
   Genes: DDD_0754 or DDD_0921 or DDD_0580 or DDD_1856

3. acetyl-CoA:phosphate acetyltransferase, EC 2.3.1.8
   CoA + acetyl phosphate(2-) ⇌ acetyl-CoA(4-) + phosphate  (intracellular)
   Genes: DDD_0136

4. ATP:acetate phosphotransferase, EC 2.7.2.1, 2.7.2.15
   acetyl phosphate(2-) + ADP ⇌ acetate + ATP  (intracellular)
   Genes: DDD_0137

Genes: DDD_2737, DDD_2872, DDD_0754, DDD_0921, DDD_0580, DDD_1856, DDD_0136, DDD_0137